De Novo Triacylglycerol Biosynthesis TG(20:0/16:0/19:0) (SMP0108269, PW109311)

Organism: Bos taurus
Category: Metabolite Pathway / Metabolic
Propagated by homology from SMP0026172

Steps:
1. NADH + Dihydroxyacetone phosphate + Hydrogen Ion => NAD + Glycerol 3-phosphate; catalysed by Glycerol-3-phosphate dehydrogenase [NAD(+)], cytoplasmic (GPD1)
2. Eicosanoyl-CoA + Glycerol 3-phosphate => Coenzyme A + LPA(20:0/0:0); catalysed by Dihydroxyacetone phosphate acyltransferase (GNPAT)
3. Transport: LPA(20:0/0:0) [Mitochondrial Outer Membrane] => LPA(20:0/0:0) [Endoplasmic Reticulum Membrane]
4. LPA(20:0/0:0) + Palmityl-CoA => Coenzyme A + PA(20:0/16:0); catalysed by 1-acyl-sn-glycerol-3-phosphate acyltransferase alpha (AGPAT1)
5. Water + PA(20:0/16:0) => DG(20:0/16:0/0:0) + Phosphate; catalysed by Lipin 1 (LPIN1)
6. DG(20:0/16:0/0:0) + Nonadecanoyl-CoA => Coenzyme A + TG(20:0/16:0/19:0); catalysed by Diacylglycerol O-acyltransferase 1 (DGAT1)

Linked pathways:
Glycolysis via Dihydroxyacetone phosphate

Proteins:
Glycerol-3-phosphate dehydrogenase [NAD(+)], cytoplasmic (GPD1, Q5EA88); Dihydroxyacetone phosphate acyltransferase (GNPAT, A4IF87); Lipin 1 (LPIN1, E1BPE8); Diacylglycerol O-acyltransferase 1 (DGAT1, Q8MK44); 1-acyl-sn-glycerol-3-phosphate acyltransferase alpha (AGPAT1, Q95JH2)

Metabolites:
Coenzyme A; DG(20:0/16:0/0:0); Dihydroxyacetone phosphate; Eicosanoyl-CoA; Glycerol 3-phosphate; Hydrogen Ion; LPA(20:0/0:0); NAD; NADH; Nonadecanoyl-CoA; PA(20:0/16:0); Palmityl-CoA; Phosphate; TG(20:0/16:0/19:0); Water

Summary:
A triglyceride (TG, triacylglycerol, TAG, or triacylglyceride) is an ester derived from glycerol and three fatty acids. Triglycerides are the main constituents of body fat in humans and other animals, as well as vegetable fat. They are also present in the blood to enable the bidirectional transference of adipose fat and blood glucose from the liver, and are a major component of human skin oils (Wikipedia). De novo biosynthesis of triglycerides is also known as the phosphatidic acid pathway, and it is mainly associated with the liver and adipose tissue. All membrane-localized enzymes are coloured dark green in the image. First, dihydroxyacetone phosphate (or glycerone phosphate) from glycolysis is used by the cytosolic enzyme glycerol-3-phosphate dehydrogenase [NAD(+)] to synthesize sn-glycerol 3-phosphate. Second, the mitochondrial outer membrane enzyme glycerol-3-phosphate acyltransferase esterifies an acyl-group to the sn-1 position of sn-glycerol 3-phosphate to form 1-acyl-sn-glycerol 3-phosphate (lysophosphatidic acid or LPA). The next three steps are localized to the endoplasmic reticulum membrane. The enzyme 1-acyl-sn-glycerol-3-phosphate acyltransferase converts LPA into phosphatidic acid (1,2-diacyl-sn-glycerol 3-phosphate) by esterifying an acyl-group to the sn-2 position of the glycerol backbone. Next, magnesium-dependent phosphatidate phosphatase catalyzes the conversion of phosphatidic acid into diacylglycerol. Last, the enzyme diacylglycerol O-acyltransferase synthesizes triacylglycerol from diacylglycerol and a fatty acyl-CoA.

References:
PMID 8944226, PMID 16305752, PMID 11860120, PMID 19393038, PMID 11827942, PMID 12077321